# Metabolic pathways - Bacillus cereus ATCC 14579 (part 6 of 7)
KEGG pathway bce01100
Organism: Bacillus cereus ATCC 14579 (Prokaryotes > Bacteria > Bacilli > Bacillus)
Derived from the reference map by orthology, which does not show that the pathway is active here.

## Further reactions
  2-Oxobutanoate <=> 2-(alpha-Hydroxypropyl)thiamine diphosphate. 2-Oxobutanoate + Thiamin diphosphate <=> 2-(alpha-Hydroxypropyl)thiamine diphosphate + CO2 (R10996, EC 1.2.4.4). Catalysed by 2-oxoisovalerate dehydrogenase E1 component subunit alpha: BC4159; 2-oxoisovalerate dehydrogenase E1 component subunit beta: BC4158.
  2-(alpha-Hydroxypropyl)thiamine diphosphate <=> Enzyme N6-(S-propyldihydrolipoyl)lysine. 2-(alpha-Hydroxypropyl)thiamine diphosphate + Enzyme N6-(lipoyl)lysine <=> Enzyme N6-(S-propyldihydrolipoyl)lysine + Thiamin diphosphate (R10997, EC 1.2.4.4). Catalysed by 2-oxoisovalerate dehydrogenase E1 component subunit alpha: BC4159; 2-oxoisovalerate dehydrogenase E1 component subunit beta: BC4158.
  (S)-3-Methyl-2-oxopentanoic acid <=> L-Isoleucine. L-Isoleucine + NAD+ + H2O <=> (S)-3-Methyl-2-oxopentanoic acid + Ammonia + NADH + H+ (R02196, EC 1.4.1.9). Catalysed by leucine dehydrogenase: BC4162.
  (S)-3-Methyl-2-oxopentanoic acid <=> [Dihydrolipoyllysine-residue (2-methylpropanoyl)transferase] S-(2-methylbutanoyl)dihydrolipoyllysine. (S)-3-Methyl-2-oxopentanoic acid + Enzyme N6-(lipoyl)lysine <=> [Dihydrolipoyllysine-residue (2-methylpropanoyl)transferase] S-(2-methylbutanoyl)dihydrolipoyllysine + CO2 (R04225, EC 1.2.4.4). Catalysed by 2-oxoisovalerate dehydrogenase E1 component subunit alpha: BC4159; 2-oxoisovalerate dehydrogenase E1 component subunit beta: BC4158.
  (S)-2-Methylbutanoyl-CoA <=> [Dihydrolipoyllysine-residue (2-methylpropanoyl)transferase] S-(2-methylbutanoyl)dihydrolipoyllysine. (S)-2-Methylbutanoyl-CoA + Enzyme N6-(dihydrolipoyl)lysine <=> CoA + [Dihydrolipoyllysine-residue (2-methylpropanoyl)transferase] S-(2-methylbutanoyl)dihydrolipoyllysine (R03174, EC 2.3.1.168). Catalysed by 2-oxoisovalerate dehydrogenase E2 component (dihydrolipoyl transacylase): BC4157.
  D-Fructose <=> D-Fructose 6-phosphate. ATP + D-Fructose <=> ADP + D-Fructose 6-phosphate (R00760, EC 2.7.1.4). Catalysed by fructokinase: BC0773.
  D-Fructose 1-phosphate <=> Glycerone phosphate. D-Fructose 1-phosphate <=> Glycerone phosphate + D-Glyceraldehyde (R02568, EC 4.1.2.13). Catalysed by fructose-bisphosphate aldolase, class II: BC5335.
  D-Fructose 1-phosphate <=> D-Fructose 1,6-bisphosphate. ATP + D-Fructose 1-phosphate <=> ADP + D-Fructose 1,6-bisphosphate (R13203, EC 2.7.1.56). Catalysed by 1-phosphofructokinase: BC3719.
  D-Fructose <=> D-Fructose 1-phosphate. Protein N(pi)-phospho-L-histidine + D-Fructose <=> Protein histidine + D-Fructose 1-phosphate (R03232, EC 2.7.1.202). Catalysed by fructose PTS system EIIBC or EIIC component: BC3718.
  beta-D-Glucose <=> beta-D-Glucose 6-phosphate. ATP + beta-D-Glucose <=> ADP + beta-D-Glucose 6-phosphate (R01600, EC 2.7.1.2). Catalysed by glucokinase: BC4260.
  alpha-D-Glucose <=> Dextrin. Dextrin + H2O <=> D-Glucose + Dextrin (R01791, EC 3.2.1.10). Catalysed by oligo-1,6-glucosidase: BC4015.
  alpha-D-Glucose 6-phosphate <=> alpha-D-Glucose. Protein N(pi)-phospho-L-histidine + D-Glucose <=> Protein histidine + alpha-D-Glucose 6-phosphate (R02738, EC 2.7.1.199). Catalysed by sugar PTS system EIIA component: BC5320; glucose PTS system EIICBA or EIICB component: BC4050.
  CTP <=> CMP. CTP + H2O <=> CMP + Diphosphate (R00515, EC 3.6.1.-). Catalysed by nucleoside triphosphate pyrophosphatase: BC4462.
  CMP <=> Cytidine. CMP + H2O <=> Cytidine + Orthophosphate (R00511, EC 3.1.3.5). Catalysed by 5'-nucleotidase: BC4100; 5'-nucleotidase / UDP-sugar diphosphatase: BC3121.
  Cytidine <=> Uridine. Cytidine + H2O <=> Uridine + Ammonia (R01878, EC 3.5.4.5). Catalysed by cytidine deaminase: BC1823, BC4298.
  Cytidine <=> Cytosine. Cytidine + Orthophosphate <=> Cytosine + alpha-D-Ribose 1-phosphate (R02296, EC 2.4.2.2). Catalysed by pyrimidine-nucleoside phosphorylase: BC1822, BC4085.
  CMP <=> Cytidine. ATP + Cytidine <=> ADP + CMP (R00513, EC 2.7.1.48). Catalysed by uridine kinase: BC2991, BC4375.
  CMP <=> Cytidine. UTP + Cytidine <=> UDP + CMP (R00516). Catalysed by uridine kinase: BC2991, BC4375.
  CMP <=> Cytidine. GTP + Cytidine <=> GDP + CMP (R00517, EC 2.7.1.48). Catalysed by uridine kinase: BC2991, BC4375.
  CMP <=> Cytidine. dATP + Cytidine <=> dADP + CMP (R01548). Catalysed by uridine kinase: BC2991, BC4375.
  CMP <=> Cytidine. dGTP + Cytidine <=> dGDP + CMP (R02091). Catalysed by uridine kinase: BC2991, BC4375.
  CMP <=> Cytidine. dCTP + Cytidine <=> dCDP + CMP (R02371). Catalysed by uridine kinase: BC2991, BC4375.
  CMP <=> Cytidine. dUTP + Cytidine <=> dUDP + CMP (R02372). Catalysed by uridine kinase: BC2991, BC4375.
  CDP <=> CMP. ATP + CMP <=> ADP + CDP (R00512, EC 2.7.4.25). Catalysed by CMP/dCMP kinase: BC1497.
  dUDP <=> dUMP. ATP + dUMP <=> ADP + dUDP (R02098, EC 2.7.4.9). Catalysed by dTMP kinase: BC0036.
  dUMP <=> dCMP. dCMP + H2O <=> dUMP + Ammonia (R01663, EC 3.5.4.12). Catalysed by dCMP deaminase: BC4323.
  dUTP <=> UTP. UTP + Formate <=> dUTP + CO2 + H2O (R11635, EC 1.1.98.6). Catalysed by ribonucleoside-triphosphate reductase (formate): BC3603.
  CTP <=> dCTP. CTP + Formate <=> dCTP + CO2 + H2O (R11636, EC 1.1.98.6). Catalysed by ribonucleoside-triphosphate reductase (formate): BC3603.
  L-Lysine <=> (3S)-3,6-Diaminohexanoate (R00461, EC 5.4.3.2). Catalysed by lysine 2,3-aminomutase: BC2251.
  D-Lysine <=> 6-Amino-2-oxohexanoate. D-Lysine + 2-Oxo acid <=> 6-Amino-2-oxohexanoate + D-Amino acid (R02851, EC 2.6.1.21). Catalysed by D-alanine transaminase: BC2209, BC5233.
  L-Serine <=> D-Serine (R00589, EC 5.1.1.10). Catalysed by amino-acid racemase: BC2177, BC4750.
  D-Serine <=> Pyruvate. D-Serine <=> Pyruvate + Ammonia (R00221, EC 4.3.1.18). Catalysed by D-serine dehydratase: BC1725.
  L-Serine <=> Dehydroalanine. L-Serine <=> Dehydroalanine + H2O (R00590, EC 4.3.1.17). Catalysed by L-serine dehydratase: BC4135, BC4136.
  L-Serine <=> 5,10-Methylenetetrahydromethanopterin. L-Serine + 5,6,7,8-Tetrahydromethanopterin <=> 5,10-Methylenetetrahydromethanopterin + Glycine + H2O (R09099, EC 2.1.2.1). Catalysed by glycine hydroxymethyltransferase: BC5316.
  Chitin <=> N-Acetyl-D-glucosamine. Chitin + H2O <=> N-Acetyl-D-glucosamine + Chitin (R01206, EC 3.2.1.14). Catalysed by chitinase: BC0429, BC3725.
  Chitin <=> Chitobiose. Chitin + H2O <=> Chitobiose + Chitin (R02334, EC 3.2.1.14). Catalysed by chitinase: BC0429, BC3725.
  Uroporphyrinogen I <=> Coproporphyrinogen I. Uroporphyrinogen I <=> Coproporphyrinogen I + 4 CO2 (R04972, EC 4.1.1.37). Catalysed by uroporphyrinogen decarboxylase: BC1068.
  Heme <=> Heme O. Heme + H2O + trans,trans-Farnesyl diphosphate <=> Heme O + Diphosphate (R07411, EC 2.5.1.141). Catalysed by heme o synthase: BC3945.
  Heme O <=> Heme A. Heme O + H2O + 2 Acceptor <=> Heme A + 2 Reduced acceptor (R07412, EC 1.17.99.9). Catalysed by heme a synthase: BC3946.
  L-Proline <=> Hydroxyproline. L-Proline + 2-Oxoglutarate + Oxygen <=> Hydroxyproline + Succinate + CO2 (R01252, EC 1.14.11.2). Catalysed by prolyl 4-hydroxylase: BC4233.
  Hydroxyproline <=> L-1-Pyrroline-3-hydroxy-5-carboxylate. Hydroxyproline + NAD+ <=> L-1-Pyrroline-3-hydroxy-5-carboxylate + NADH + H+ (R03291, EC 1.5.1.2). Catalysed by pyrroline-5-carboxylate reductase: BC0218, BC2977, BC3109, BC4134.
  Hydroxyproline <=> L-1-Pyrroline-3-hydroxy-5-carboxylate. Hydroxyproline + NADP+ <=> L-1-Pyrroline-3-hydroxy-5-carboxylate + NADPH + H+ (R03293, EC 1.5.1.2). Catalysed by pyrroline-5-carboxylate reductase: BC0218, BC2977, BC3109, BC4134.
  L-Proline <=> D-Proline (R01255, EC 5.1.1.4). Catalysed by proline racemase: BC0905, BC2835.
  alpha-D-Ribose 1-phosphate <=> D-Ribose 5-phosphate (R01057, EC 5.4.2.2, 5.4.2.7). Catalysed by phosphoglucomutase: BC4919; phosphopentomutase: BC4087.
  UMP <=> UTP. UTP + H2O <=> UMP + Diphosphate (R00662, EC 3.6.1.-). Catalysed by nucleoside triphosphate pyrophosphatase: BC4462.
  UMP <=> Uridine. UMP + H2O <=> Uridine + Orthophosphate (R00963, EC 3.1.3.5). Catalysed by 5'-nucleotidase: BC4100; 5'-nucleotidase / UDP-sugar diphosphatase: BC3121.
  UMP <=> Uracil. UMP + Diphosphate <=> Uracil + 5-Phospho-alpha-D-ribose 1-diphosphate (R00966, EC 2.4.2.9). Catalysed by uracil phosphoribosyltransferase: BC5315; pyrimidine operon attenuation protein / uracil phosphoribosyltransferase: BC3891.
  UMP <=> Uridine. UTP + Uridine <=> UDP + UMP (R00967). Catalysed by uridine kinase: BC2991, BC4375.
  UMP <=> Uridine. GTP + Uridine <=> GDP + UMP (R00968, EC 2.7.1.48). Catalysed by uridine kinase: BC2991, BC4375.
  UMP <=> Uridine. ITP + Uridine <=> IDP + UMP (R00970). Catalysed by uridine kinase: BC2991, BC4375.
  UMP <=> Uridine. dGTP + Uridine <=> dGDP + UMP (R01880). Catalysed by uridine kinase: BC2991, BC4375.
  UMP <=> Uridine. dTTP + Uridine <=> dTDP + UMP (R02097). Catalysed by uridine kinase: BC2991, BC4375.
  UMP <=> Uridine. dCTP + Uridine <=> dCDP + UMP (R02327). Catalysed by uridine kinase: BC2991, BC4375.
  UMP <=> Uridine. dUTP + Uridine <=> dUDP + UMP (R02332). Catalysed by uridine kinase: BC2991, BC4375.
  Thiamin diphosphate <=> Thiamin monophosphate. Thiamin diphosphate + H2O <=> Thiamin monophosphate + Orthophosphate (R00615, EC 3.6.1.-). Catalysed by ribosome biogenesis GTPase / thiamine phosphate phosphatase: BC2005, BC3859.
  Thiamin diphosphate <=> Thiamin triphosphate. Thiamin diphosphate + ADP <=> Thiamin triphosphate + AMP (R11319, EC 2.7.4.3). Catalysed by adenylate kinase: BC0152.
  1-Phosphatidyl-D-myo-inositol <=> Inositol 1-phosphate. 1-Phosphatidyl-D-myo-inositol + H2O <=> Inositol 1-phosphate + 1,2-Diacyl-sn-glycerol (R03332, EC 3.1.4.3, 4.6.1.13). Catalysed by phospholipase C: BC0670; 1-phosphatidylinositol phosphodiesterase: BC3761.
  Inositol 1-phosphate <=> myo-Inositol. Inositol 1-phosphate + H2O <=> myo-Inositol + Orthophosphate (R01185, EC 3.1.3.25). Catalysed by myo-inositol-1(or 4)-monophosphatase: BC3958.
  Links Menaquinol and Menaquinone. 2 Menaquinol + Oxygen + n H+ <=> 2 Menaquinone + 2 H2O + n H+ (R09492, EC 7.1.1.5). Catalysed by cytochrome aa3-600 menaquinol oxidase subunit II: BC0698; cytochrome aa3-600 menaquinol oxidase subunit I: BC0697; cytochrome aa3-600 menaquinol oxidase subunit III: BC0696; cytochrome aa3-600 menaquinol oxidase subunit IV: BC0695.
  Menaquinone <=> Menaquinol. Menaquinone + H+ + NADH <=> Menaquinol + NAD+ (R02964, EC 1.6.5.2). Catalysed by NAD(P)H dehydrogenase (quinone): BC4958.
  2-Polyprenyl-6-methoxy-1,4-benzoquinone <=> 2-Polyprenyl-3-methyl-6-methoxy-1,4-benzoquinone. 2-Polyprenyl-6-methoxy-1,4-benzoquinone + S-Adenosyl-L-methionine <=> 2-Polyprenyl-3-methyl-6-methoxy-1,4-benzoquinone + S-Adenosyl-L-homocysteine (R08774). Catalysed by demethylmenaquinone methyltransferase / 2-methoxy-6-polyprenyl-1,4-benzoquinol methylase: BC1513.
  Links Ubiquinol and Ubiquinone. 2 Ubiquinol + Oxygen + 4 H+ <=> 2 Ubiquinone + 2 H2O + 4 H+ (R11325, EC 7.1.1.7). Catalysed by cytochrome bd ubiquinol oxidase subunit I: BC1938, BC4792, BC5224; cytochrome bd ubiquinol oxidase subunit II: BC1939, BC3979, BC4793, BC5225.
  L-Homocysteine <=> Hydrogen sulfide. L-Homocysteine + H2O <=> Hydrogen sulfide + Ammonia + 2-Oxobutanoate (R01283, EC 4.4.1.2). Catalysed by cystathionine gamma-lyase / homocysteine desulfhydrase: BC4366.
  meso-2,6-Diaminoheptanedioate <=> UDP-N-acetylmuramoyl-L-alanyl-gamma-D-glutamyl-meso-2,6-diaminopimelate. ATP + UDP-N-acetylmuramoyl-L-alanyl-D-glutamate + meso-2,6-Diaminoheptanedioate <=> ADP + Orthophosphate + UDP-N-acetylmuramoyl-L-alanyl-gamma-D-glutamyl-meso-2,6-diaminopimelate (R02788, EC 6.3.2.13). Catalysed by UDP-N-acetylmuramoyl-L-alanyl-D-glutamate--2,6-diaminopimelate ligase: BC3914.
  UDP-N-acetylmuramoyl-L-alanyl-gamma-D-glutamyl-meso-2,6-diaminopimelate <=> UDP-N-acetylmuramoyl-L-alanyl-D-glutamyl-6-carboxy-L-lysyl-D-alanyl-D-alanine. ATP + UDP-N-acetylmuramoyl-L-alanyl-gamma-D-glutamyl-meso-2,6-diaminopimelate + D-Alanyl-D-alanine <=> ADP + Orthophosphate + UDP-N-acetylmuramoyl-L-alanyl-D-glutamyl-6-carboxy-L-lysyl-D-alanyl-D-alanine (R04617, EC 6.3.2.10). Catalysed by UDP-N-acetylmuramoyl-tripeptide--D-alanyl-D-alanine ligase: BC0258.
  UDP-N-acetylmuramoyl-L-alanyl-D-glutamyl-6-carboxy-L-lysyl-D-alanyl-D-alanine <=> Undecaprenyl-diphospho-N-acetylmuramoyl-L-alanyl-D-glutamyl-meso-2,6-diaminopimeloyl-D-alanyl-D-alanine. UDP-N-acetylmuramoyl-L-alanyl-D-glutamyl-6-carboxy-L-lysyl-D-alanyl-D-alanine + di-trans,poly-cis-Undecaprenyl phosphate <=> UMP + Undecaprenyl-diphospho-N-acetylmuramoyl-L-alanyl-D-glutamyl-meso-2,6-diaminopimeloyl-D-alanyl-D-alanine (R05630, EC 2.7.8.13). Catalysed by phospho-N-acetylmuramoyl-pentapeptide-transferase: BC3913.
  Undecaprenyl-diphospho-N-acetylmuramoyl-L-alanyl-D-glutamyl-meso-2,6-diaminopimeloyl-D-alanyl-D-alanine <=> Undecaprenyl-diphospho-N-acetylmuramoyl-(N-acetylglucosamine)-L-alanyl-D-glutamyl-meso-2,6-diaminopimeloyl-D-alanyl-D-alanine. Undecaprenyl-diphospho-N-acetylmuramoyl-L-alanyl-D-glutamyl-meso-2,6-diaminopimeloyl-D-alanyl-D-alanine + UDP-N-acetyl-alpha-D-glucosamine <=> Undecaprenyl-diphospho-N-acetylmuramoyl-(N-acetylglucosamine)-L-alanyl-D-glutamyl-meso-2,6-diaminopimeloyl-D-alanyl-D-alanine + UDP (R05032, EC 2.4.1.227). Catalysed by UDP-N-acetylglucosamine--N-acetylmuramyl-(pentapeptide) pyrophosphoryl-undecaprenol N-acetylglucosamine transferase: BC3748, BC3910, BC4249.
  Sucrose <=> D-Glucose + D-Fructose. Sucrose + H2O <=> D-Fructose + D-Glucose (R00801, EC 3.2.1.10, 3.2.1.20, 3.2.1.26). Catalysed by oligo-1,6-glucosidase: BC4015; alpha-glucosidase: BC0413; beta-fructofuranosidase: BC0774.
  alpha,alpha'-Trehalose 6-phosphate <=> D-Glucose. H2O + alpha,alpha'-Trehalose 6-phosphate <=> D-Glucose + D-Glucose 6-phosphate (R00837, EC 3.2.1.93). Catalysed by trehalose-6-phosphate hydrolase: BC0632.
  D-Glucuronolactone <=> D-Glucarate. D-Glucuronolactone + NAD+ + 2 H2O <=> D-Glucarate + NADH + H+ (R02957, EC 1.2.1.3). Catalysed by aldehyde dehydrogenase (NAD+): BC1285, BC2832, BC3555.
  O-Succinyl-L-homoserine <=> 2-Oxobutanoate. O-Succinyl-L-homoserine + H2O <=> 2-Oxobutanoate + Succinate + Ammonia (R00999, EC 2.5.1.48). Catalysed by cystathionine gamma-synthase: BC4253.
  O-Succinyl-L-homoserine <=> L-Homocysteine. O-Succinyl-L-homoserine + Hydrogen sulfide <=> L-Homocysteine + Succinate (R01288, EC 2.5.1.48). Catalysed by cystathionine gamma-synthase: BC4253.
  Indole-3-acetaldehyde <=> Indole-3-acetate. Indole-3-acetaldehyde + NAD+ + H2O <=> Indole-3-acetate + NADH + H+ (R02678, EC 1.2.1.3). Catalysed by aldehyde dehydrogenase (NAD+): BC1285, BC2832, BC3555.
  L-Tryptophan <=> Indolepyruvate. L-Tryptophan + H2O + Oxygen <=> Indolepyruvate + Ammonia + Hydrogen peroxide (R00677, EC 1.4.3.2). Catalysed by L-amino-acid oxidase: BC1925, BC2016.
  (Indol-3-yl)acetamide <=> Indole-3-acetate. (Indol-3-yl)acetamide + H2O <=> Indole-3-acetate + Ammonia (R03096, EC 3.5.1.4). Catalysed by amidase: BC2537.
  L-Formylkynurenine <=> Formylanthranilate. L-Formylkynurenine + H2O <=> Formylanthranilate + L-Alanine (R03936, EC 3.7.1.3). Catalysed by kynureninase: BC2759.
  Formylanthranilate <=> Anthranilate. Formylanthranilate + H2O <=> Formate + Anthranilate (R00988, EC 3.5.1.9). Catalysed by arylformamidase: BC2758.
  Anthranilate <=> L-Kynurenine. L-Kynurenine + H2O <=> Anthranilate + L-Alanine (R00987, EC 3.7.1.3). Catalysed by kynureninase: BC2759.
  3-Hydroxyanthranilate <=> Cinnavalininate. 2 3-Hydroxyanthranilate + 4 Oxygen <=> Cinnavalininate + 2 Superoxide + 2 Hydrogen peroxide + 2 H+ (R02670, EC 1.11.1.6). Catalysed by catalase: BC0863, BC1155, BC3008.
  Nicotinate D-ribonucleotide <=> Nicotinate. Nicotinate D-ribonucleotide + Diphosphate + ADP + Orthophosphate <=> Nicotinate + 5-Phospho-alpha-D-ribose 1-diphosphate + ATP + H2O + H+ (R01724, EC 6.3.4.21). Catalysed by nicotinate phosphoribosyltransferase: BC0597, BC4685.
  Nicotinate D-ribonucleotide <=> Nicotinate D-ribonucleoside. Nicotinate D-ribonucleotide + H2O <=> Nicotinate D-ribonucleoside + Orthophosphate (R03346, EC 3.1.3.5). Catalysed by 5'-nucleotidase: BC4100; 5'-nucleotidase / UDP-sugar diphosphatase: BC3121.
  Nicotinate D-ribonucleoside <=> Nicotinate. Nicotinate D-ribonucleoside + Orthophosphate <=> Nicotinate + alpha-D-Ribose 1-phosphate + H+ (R02295, EC 2.4.2.1). Catalysed by purine-nucleoside phosphorylase: BC4086; purine-nucleoside phosphorylase: BC1463.
  NAD+ <=> NADP+. ATP + NAD+ <=> ADP + NADP+ (R00104, EC 2.7.1.23). Catalysed by NAD+ kinase: BC1199, BC4642.
  NAD+ <=> Nicotinamide. NAD+ + Histone N6-acetyl-L-lysine + H2O <=> Nicotinamide + Histone-L-lysine + O-Acetyl-ADP-ribose + H+ (R10633, EC 2.3.1.286). Catalysed by NAD-dependent protein deacetylase/lipoamidase: BC3062.
  NAD+ <=> Nicotinamide. NAD+ + Protein N6-acetyl-L-lysine + H2O <=> Nicotinamide + Protein lysine + O-Acetyl-ADP-ribose + H+ (R10634, EC 2.3.1.286). Catalysed by NAD-dependent protein deacetylase/lipoamidase: BC3062.
  dGDP <=> dGTP. dGTP + Pyruvate <=> dGDP + Phosphoenolpyruvate (R01858, EC 2.7.1.40). Catalysed by pyruvate kinase: BC3323, BC4599.
  dGDP <=> dGMP. ATP + dGMP <=> ADP + dGDP (R02090, EC 2.7.4.8). Catalysed by guanylate kinase: BC3869.
  dCDP <=> dCMP. ATP + dCMP <=> ADP + dCDP (R01665, EC 2.7.4.25). Catalysed by CMP/dCMP kinase: BC1497.
  4-Methyl-2-oxopentanoate <=> L-Leucine. L-Leucine + H2O + NAD+ <=> 4-Methyl-2-oxopentanoate + Ammonia + NADH + H+ (R01088, EC 1.4.1.9). Catalysed by leucine dehydrogenase: BC4162.
  Links Enzyme N6-(lipoyl)lysine + 4-Methyl-2-oxopentanoate and [Dihydrolipoyllysine-residue (2-methylpropanoyl)transferase] S-(3-methylbutanoyl)dihydrolipoyllysine. 4-Methyl-2-oxopentanoate + Enzyme N6-(lipoyl)lysine <=> [Dihydrolipoyllysine-residue (2-methylpropanoyl)transferase] S-(3-methylbutanoyl)dihydrolipoyllysine + CO2 (R01702, EC 1.2.4.4). Catalysed by 2-oxoisovalerate dehydrogenase E1 component subunit alpha: BC4159; 2-oxoisovalerate dehydrogenase E1 component subunit beta: BC4158.
  L-Alanine <=> Pyruvate. L-Alanine + NAD+ + H2O <=> Pyruvate + Ammonia + NADH + H+ (R00396, EC 1.4.1.1). Catalysed by alanine dehydrogenase: BC0592, BC4623.
  L-Alanine <=> D-Alanine (R00401, EC 5.1.1.1). Catalysed by alanine racemase: BC0264, BC2063.
  2,3-Dihydroxytoluene <=> 2-Hydroxy-6-keto-2,4-heptadienoate. 2,3-Dihydroxytoluene + Oxygen <=> 2-Hydroxy-6-keto-2,4-heptadienoate (R04089, EC 1.13.11.2). Catalysed by catechol 2,3-dioxygenase: BC3532, BC4354.
  Formate <=> CO2. Formate + NAD+ <=> H+ + CO2 + NADH (R00519, EC 1.17.1.9). Catalysed by formate dehydrogenase major subunit: BC0589, BC3573.
  Formate <=> Oxalate. Oxalate <=> Formate + CO2 (R00522, EC 4.1.1.2). Catalysed by oxalate decarboxylase: BC1031.
  L-Citrulline <=> L-Arginine. L-Arginine + H2O <=> L-Citrulline + Ammonia (R00552, EC 3.5.3.6). Catalysed by arginine deiminase: BC0406.
  N(omega)-Hydroxyarginine <=> Nitric oxide. 2 N(omega)-Hydroxyarginine + Reduced flavodoxin + 2 Oxygen <=> 2 L-Citrulline + 2 Nitric oxide + Oxidized flavodoxin + 2 H2O (R11713, EC 1.14.14.47). Catalysed by nitric-oxide synthase, bacterial: BC5444.
  4-Guanidinobutanamide <=> 4-Guanidinobutanoate. 4-Guanidinobutanamide + H2O <=> 4-Guanidinobutanoate + Ammonia (R03180, EC 3.5.1.4). Catalysed by amidase: BC2537.
  L-Arginine <=> D-Arginine (R00567, EC 5.1.1.10). Catalysed by amino-acid racemase: BC2177, BC4750.
  D-Arginine <=> 5-Guanidino-2-oxopentanoate. D-Arginine + 2-Oxo acid <=> 5-Guanidino-2-oxopentanoate + D-Amino acid (R02924, EC 2.6.1.21). Catalysed by D-alanine transaminase: BC2209, BC5233.
  L-Arginine <=> N(omega)-Hydroxyarginine. 2 L-Arginine + 2 Reduced flavodoxin + 2 Oxygen <=> 2 N(omega)-Hydroxyarginine + 2 Oxidized flavodoxin + 2 H2O (R11712, EC 1.14.14.47). Catalysed by nitric-oxide synthase, bacterial: BC5444.
  L-Citrulline <=> L-Arginine. 2 L-Arginine + 3 Reduced flavodoxin + 4 Oxygen <=> 2 L-Citrulline + 2 Nitric oxide + 3 Oxidized flavodoxin + 4 H2O (R11711, EC 1.14.14.47). Catalysed by nitric-oxide synthase, bacterial: BC5444.
  Indole <=> L-Tryptophan. L-Serine + Indole <=> L-Tryptophan + H2O (R00674, EC 4.2.1.20). Catalysed by tryptophan synthase alpha chain: BC1238; tryptophan synthase beta chain: BC1237.
  Pyridoxamine phosphate <=> Pyridoxamine. ATP + Pyridoxamine <=> ADP + Pyridoxamine phosphate (R02493, EC 2.7.1.35). Catalysed by pyridoxine kinase: BC5413.
  D-Glucono-1,5-lactone <=> beta-D-Glucose. beta-D-Glucose + NAD+ <=> D-Glucono-1,5-lactone + NADH + H+ (R01520, EC 1.1.1.47). Catalysed by glucose 1-dehydrogenase: BC4715.
  D-Glucono-1,5-lactone <=> beta-D-Glucose. beta-D-Glucose + NADP+ <=> D-Glucono-1,5-lactone + NADPH + H+ (R01521, EC 1.1.1.47). Catalysed by glucose 1-dehydrogenase: BC4715.
  D-Gluconic acid <=> 6-Phospho-D-gluconate. ATP + D-Gluconic acid <=> ADP + 6-Phospho-D-gluconate (R01737, EC 2.7.1.12). Catalysed by gluconokinase: BC2223, BC3369.
  O-Phospho-L-serine <=> L-Cysteine. O-Phospho-L-serine + Hydrogen sulfide <=> L-Cysteine + Orthophosphate (R07274, EC 2.5.1.47). Catalysed by cysteine synthase: BC0075, BC1763.
  Thiamine <=> 5-(2-Hydroxyethyl)-4-methylthiazole + 4-Amino-5-hydroxymethyl-2-methylpyrimidine. Thiamine + H2O <=> 4-Amino-5-hydroxymethyl-2-methylpyrimidine + 5-(2-Hydroxyethyl)-4-methylthiazole + H+ (R02133, EC 3.5.99.2). Catalysed by thiaminase (transcriptional activator TenA): BC0742, BC2551.
  N-Formyl-4-amino-5-aminomethyl-2-methylpyrimidine <=> 4-Amino-5-aminomethyl-2-methylpyrimidine. N-Formyl-4-amino-5-aminomethyl-2-methylpyrimidine + H2O <=> 4-Amino-5-aminomethyl-2-methylpyrimidine + Formate (R11313, EC 3.5.1.-). Catalysed by formylaminopyrimidine deformylase: BC0476.
  4-Amino-5-aminomethyl-2-methylpyrimidine <=> 4-Amino-5-hydroxymethyl-2-methylpyrimidine. 4-Amino-5-aminomethyl-2-methylpyrimidine + H2O <=> 4-Amino-5-hydroxymethyl-2-methylpyrimidine + Ammonia (R09993, EC 3.5.99.2). Catalysed by thiaminase (transcriptional activator TenA): BC0742, BC2551.
  Tryptamine <=> Indole-3-acetaldehyde. Tryptamine + H2O + Oxygen <=> Indole-3-acetaldehyde + Ammonia + Hydrogen peroxide (R02173, EC 1.4.3.4). Catalysed by monoamine oxidase: BC1925, BC2016.
  Thymine <=> Thymidine. Thymidine + Orthophosphate <=> Thymine + 2-Deoxy-D-ribose 1-phosphate (R01570, EC 2.4.2.2). Catalysed by pyrimidine-nucleoside phosphorylase: BC1822, BC4085.
  Thymidine <=> dTMP. ATP + Thymidine <=> ADP + dTMP (R01567, EC 2.7.1.21). Catalysed by thymidine kinase: BC5330.
  dTTP <=> dTMP. dTTP + H2O <=> dTMP + Diphosphate (R11323, EC 3.6.1.-). Catalysed by nucleoside triphosphate pyrophosphatase: BC4462.
  Thymidine <=> dTMP. dTMP + H2O <=> Thymidine + Orthophosphate (R01569, EC 3.1.3.5). Catalysed by 5'-nucleotidase: BC4100; 5'-nucleotidase / UDP-sugar diphosphatase: BC3121.
  7,8-Diaminononanoate <=> 8-Amino-7-(carboxyamino)nonanoate. 7,8-Diaminononanoate + CO2 <=> 8-Amino-7-(carboxyamino)nonanoate (R12933, EC 6.3.3.3). Catalysed by dethiobiotin synthetase: BC4118.
  3-Hydroxypimeloyl-CoA <=> 3-Oxopimeloyl-CoA. 3-Hydroxypimeloyl-CoA + NAD+ <=> 3-Oxopimeloyl-CoA + NADH + H+ (R05305, EC 1.1.1.35). Catalysed by 3-hydroxyacyl-CoA dehydrogenase: BC5004.
  3-Oxopimeloyl-CoA <=> Glutaryl-CoA. 3-Oxopimeloyl-CoA + CoA <=> Glutaryl-CoA + Acetyl-CoA (R05586, EC 2.3.1.16). Catalysed by acetyl-CoA acyltransferase: BC5003.
  Biotin <=> Biotinyl-5'-AMP. ATP + Biotin <=> Diphosphate + Biotinyl-5'-AMP (R01074, EC 6.3.4.15). Catalysed by BirA family transcriptional regulator, biotin operon repressor / biotin---[acetyl-CoA-carboxylase] ligase: BC1537.
  Biotinyl-5'-AMP <=> Holo-[carboxylase]. Biotinyl-5'-AMP + Apo-[carboxylase] <=> AMP + Holo-[carboxylase] (R05145, EC 6.3.4.15). Catalysed by BirA family transcriptional regulator, biotin operon repressor / biotin---[acetyl-CoA-carboxylase] ligase: BC1537.
  HCO3- <=> CO2. HCO3- + H+ <=> CO2 + H2O (R10092, EC 4.2.1.1). Catalysed by carbonic anhydrase: BC4791; carbonic anhydrase: BC4754.
  Starch <=> Dextrin. Starch <=> Dextrin + Maltose (R02112, EC 3.2.1.1, 3.2.1.133). Catalysed by alpha-amylase: BC3482; cyclomaltodextrinase / maltogenic alpha-amylase / neopullulanase: BC4014.
  Cyclomaltodextrin <=> Maltodextrin. Cyclomaltodextrin + H2O <=> Maltodextrin (R03122, EC 3.2.1.54). Catalysed by cyclomaltodextrinase / maltogenic alpha-amylase / neopullulanase: BC4014.
  Maltodextrin <=> Maltose. Maltodextrin + H2O <=> Maltose (R11262, EC 3.2.1.1, 3.2.1.133). Catalysed by alpha-amylase: BC3482; cyclomaltodextrinase / maltogenic alpha-amylase / neopullulanase: BC4014.
  Maltose <=> D-Glucose. Maltose + H2O <=> 2 D-Glucose (R00028, EC 3.2.1.20). Catalysed by alpha-glucosidase: BC0413.
  S-Adenosyl-L-homocysteine <=> S-Inosyl-L-homocysteine. S-Adenosyl-L-homocysteine + H2O <=> S-Inosyl-L-homocysteine + Ammonia (R00193, EC 3.5.4.28). Catalysed by 5-methylthioadenosine/S-adenosylhomocysteine deaminase: BC1793.
  Tetrahydrobiopterin <=> 4a-Hydroxytetrahydrobiopterin. L-Phenylalanine + Tetrahydrobiopterin + Oxygen <=> L-Tyrosine + 4a-Hydroxytetrahydrobiopterin (R07211, EC 1.14.16.1). Catalysed by phenylalanine-4-hydroxylase: BC4352.
  4a-Hydroxytetrahydrobiopterin <=> Dihydrobiopterin. 4a-Hydroxytetrahydrobiopterin <=> Dihydrobiopterin + H2O (R04734, EC 4.2.1.96). Catalysed by 4a-hydroxytetrahydrobiopterin dehydratase: BC4353.
  Tetrahydrobiopterin <=> 7,8-Dihydrobiopterin. Tetrahydrobiopterin + NADP+ <=> 7,8-Dihydrobiopterin + NADPH + H+ (R11765, EC 1.5.1.3). Catalysed by dihydrofolate reductase: BC2192.
  Tyramine <=> 4-Hydroxyphenylacetaldehyde. Tyramine + H2O + Oxygen <=> 4-Hydroxyphenylacetaldehyde + Ammonia + Hydrogen peroxide (R02382, EC 1.4.3.4). Catalysed by monoamine oxidase: BC1925, BC2016.
  (2S)-3-Sulfolactaldehyde <=> (S)-3-Sulfolactate. (2S)-3-Sulfolactaldehyde + NAD+ + H2O <=> (S)-3-Sulfolactate + NADH + H+ (R11677, EC 1.2.1.97). Catalysed by 3-sulfolactaldehyde dehydrogenase: BC2241.
  N-Acylsphingosine <=> Sphingomyelin. Sphingomyelin + H2O <=> N-Acylsphingosine + Choline phosphate (R02541, EC 3.1.4.12). Catalysed by sphingomyelin phosphodiesterase: BC0671.
  Reduced FMN <=> FMN. Reduced FMN + NADP+ <=> FMN + NADPH + H+ (R05706, EC 1.5.1.38). Catalysed by FMN reductase (NADPH): BC1619.
  S-(Hydroxymethyl)glutathione <=> S-Formylglutathione. S-(Hydroxymethyl)glutathione + NAD+ <=> S-Formylglutathione + NADH + H+ (R06983, EC 1.1.1.284). Catalysed by S-(hydroxymethyl)glutathione dehydrogenase / alcohol dehydrogenase: BC3092.
  Molybdoenzyme molybdenum cofactor <=> Guanylyl molybdenum cofactor. Molybdoenzyme molybdenum cofactor + GTP <=> Guanylyl molybdenum cofactor + Diphosphate (R11581, EC 2.7.7.77). Catalysed by molybdenum cofactor guanylyltransferase: BC4757.
  Molybdoenzyme molybdenum cofactor <=> Cytidylyl molybdenum cofactor. Molybdoenzyme molybdenum cofactor + CTP <=> Cytidylyl molybdenum cofactor + Diphosphate (R11582, EC 2.7.7.76). Catalysed by molybdenum cofactor cytidylyltransferase: BC3164.
  Dopamine <=> 3,4-Dihydroxyphenylacetaldehyde. Dopamine + H2O + Oxygen <=> 3,4-Dihydroxyphenylacetaldehyde + Ammonia + Hydrogen peroxide (R04300, EC 1.4.3.4). Catalysed by monoamine oxidase: BC1925, BC2016.
  3-Methoxytyramine <=> 3-Methoxy-4-hydroxyphenylacetaldehyde. 3-Methoxytyramine + H2O + Oxygen <=> 3-Methoxy-4-hydroxyphenylacetaldehyde + Hydrogen peroxide + Ammonia (R04890, EC 1.4.3.4). Catalysed by monoamine oxidase: BC1925, BC2016.
  5-Oxoproline <=> L-Glutamate. ATP + 5-Oxoproline + 2 H2O <=> ADP + Orthophosphate + L-Glutamate (R00251, EC 3.5.2.9). Catalysed by 5-oxoprolinase (ATP-hydrolysing) subunit A: BC3066.
  Propanoate <=> Propanoyl phosphate. ATP + Propanoate <=> ADP + Propanoyl phosphate (R01353, EC 2.7.2.1). Catalysed by acetate kinase: BC4637.
  D-Tagatose 6-phosphate <=> D-Tagatose 1,6-bisphosphate. D-Tagatose 6-phosphate + ATP <=> D-Tagatose 1,6-bisphosphate + ADP (R03236, EC 2.7.1.11). Catalysed by 6-phosphofructokinase 1: BC4600.
  D-Tagatose 6-phosphate <=> D-Tagatose 1,6-bisphosphate. CTP + D-Tagatose 6-phosphate <=> CDP + D-Tagatose 1,6-bisphosphate (R03237, EC 2.7.1.11). Catalysed by 6-phosphofructokinase 1: BC4600.
  D-Tagatose 6-phosphate <=> D-Tagatose 1,6-bisphosphate. UTP + D-Tagatose 6-phosphate <=> UDP + D-Tagatose 1,6-bisphosphate (R03238, EC 2.7.1.11). Catalysed by 6-phosphofructokinase 1: BC4600.
  D-Tagatose 6-phosphate <=> D-Tagatose 1,6-bisphosphate. ITP + D-Tagatose 6-phosphate <=> IDP + D-Tagatose 1,6-bisphosphate (R03239, EC 2.7.1.11). Catalysed by 6-phosphofructokinase 1: BC4600.
  myo-Inositol 4-phosphate <=> myo-Inositol. myo-Inositol 4-phosphate + H2O <=> myo-Inositol + Orthophosphate (R01186, EC 3.1.3.25). Catalysed by myo-inositol-1(or 4)-monophosphatase: BC3958.
  Agmatine <=> N-Carbamoylputrescine. Agmatine + H2O <=> N-Carbamoylputrescine + Ammonia (R01416, EC 3.5.3.12). Catalysed by agmatine deiminase: BC3489.
  4-Aminobutyraldehyde <=> 4-Aminobutanoate. 4-Aminobutyraldehyde + NADP+ + H2O <=> 4-Aminobutanoate + NADPH + H+ (R01986, EC 1.2.1.3). Catalysed by aldehyde dehydrogenase (NAD+): BC1285, BC2832, BC3555.
  4-Aminobutyraldehyde <=> 4-Aminobutanoate. 4-Aminobutyraldehyde + NAD+ + H2O <=> 4-Aminobutanoate + NADH + H+ (R02549, EC 1.2.1.3). Catalysed by aldehyde dehydrogenase (NAD+): BC1285, BC2832, BC3555.
  Putrescine <=> N-Acetylputrescine. Acetyl-CoA + Putrescine <=> CoA + N-Acetylputrescine (R01154, EC 2.3.1.57). Catalysed by diamine N-acetyltransferase: BC2020, BC2684, BC5073.
  5-Hydroxy-N-formylkynurenine <=> 5-Hydroxykynurenine. 5-Hydroxy-N-formylkynurenine + H2O <=> 5-Hydroxykynurenine + Formate (R04911, EC 3.5.1.9). Catalysed by arylformamidase: BC2758.
  L-Noradrenaline <=> 3,4-Dihydroxymandelaldehyde. L-Noradrenaline + H2O + Oxygen <=> 3,4-Dihydroxymandelaldehyde + Ammonia + Hydrogen peroxide (R02532, EC 1.4.3.4). Catalysed by monoamine oxidase: BC1925, BC2016.
  3,4-Dihydroxymandelaldehyde <=> L-Adrenaline. L-Adrenaline + H2O + Oxygen <=> 3,4-Dihydroxymandelaldehyde + Methylamine + Hydrogen peroxide (R02919, EC 1.4.3.4). Catalysed by monoamine oxidase: BC1925, BC2016.
  L-Metanephrine <=> 3-Methoxy-4-hydroxyphenylglycolaldehyde. L-Metanephrine + H2O + Oxygen <=> 3-Methoxy-4-hydroxyphenylglycolaldehyde + Hydrogen peroxide + Methylamine (R04894, EC 1.4.3.4). Catalysed by monoamine oxidase: BC1925, BC2016.
  3,4-Dihydroxymandelaldehyde <=> 3,4-Dihydroxyphenylethyleneglycol. 3,4-Dihydroxyphenylethyleneglycol + NAD+ <=> 3,4-Dihydroxymandelaldehyde + NADH + H+ (R04880, EC 1.1.1.1). Catalysed by alcohol dehydrogenase: BC2529; S-(hydroxymethyl)glutathione dehydrogenase / alcohol dehydrogenase: BC3092; acetaldehyde dehydrogenase / alcohol dehydrogenase: BC4365; alcohol dehydrogenase, propanol-preferring: BC2220.
  L-Normetanephrine <=> 3-Methoxy-4-hydroxyphenylglycolaldehyde. L-Normetanephrine + H2O + Oxygen <=> 3-Methoxy-4-hydroxyphenylglycolaldehyde + Ammonia + Hydrogen peroxide (R04893, EC 1.4.3.4). Catalysed by monoamine oxidase: BC1925, BC2016.
  L-Glutamate 5-semialdehyde <=> L-Glutamate. L-Glutamate 5-semialdehyde + NAD+ + H2O <=> L-Glutamate + NADH + H+ (R00245, EC 1.2.1.88). Catalysed by 1-pyrroline-5-carboxylate dehydrogenase: BC0344.
  3'-Phosphoadenylyl sulfate <=> Adenylyl sulfate. 3'-Phosphoadenylyl sulfate + H2O <=> Adenylyl sulfate + Orthophosphate (R00508, EC 3.1.3.7). Catalysed by bifunctional oligoribonuclease and PAP phosphatase NrnA: BC4608.
  Raffinose <=> Melibiose. Raffinose + H2O <=> Melibiose + D-Fructose (R02410, EC 3.2.1.26). Catalysed by beta-fructofuranosidase: BC0774.
  Stachyose <=> D-Gal alpha 1->6D-Gal alpha 1->6D-Glucose. Stachyose + H2O <=> D-Gal alpha 1->6D-Gal alpha 1->6D-Glucose + D-Fructose (R03635, EC 3.2.1.26). Catalysed by beta-fructofuranosidase: BC0774.
  sn-Glycerol 3-phosphate <=> Glycerone phosphate. sn-Glycerol 3-phosphate + NAD+ <=> Glycerone phosphate + NADH + H+ (R00842, EC 1.1.1.94). Catalysed by glycerol-3-phosphate dehydrogenase (NAD(P)+): BC1505.
  sn-Glycerol 3-phosphate <=> Glycerone phosphate. sn-Glycerol 3-phosphate + NADP+ <=> Glycerone phosphate + NADPH + H+ (R00844, EC 1.1.1.94). Catalysed by glycerol-3-phosphate dehydrogenase (NAD(P)+): BC1505.
